# Cardiolipin Biosynthesis CL(16:1(9Z)/18:1(9Z)/18:2(9Z,12Z)/20:3(11Z,14Z,17Z)) (SMP0210078)

Organism: Homo sapiens
Category: Metabolite Pathway / Metabolic

## Summary
Cardiolipin (CL) is an important component of the inner mitochondrial membrane where it constitutes about 20% of the total lipid composition. It is essential for the optimal function of numerous enzymes that are involved in mitochondrial energy metabolism (Wikipedia). Cardiolipin biosynthesis occurs mainly in the mitochondria, but there also exists an alternative synthesis route for CDP-diacylglycerol that takes place in the endoplasmic reticulum. This second route may supplement this pathway. All membrane-localized enzymes are coloured dark green in the image. First, dihydroxyacetone phosphate (or glycerone phosphate) from glycolysis is used by the cytosolic enzyme glycerol-3-phosphate dehydrogenase [NAD(+)] to synthesize sn-glycerol 3-phosphate. Second, the mitochondrial outer membrane enzyme glycerol-3-phosphate acyltransferase esterifies an acyl-group to the sn-1 position of sn-glycerol 3-phosphate to form 1-acyl-sn-glycerol 3-phosphate (lysophosphatidic acid or LPA). Third, the enzyme 1-acyl-sn-glycerol-3-phosphate acyltransferase converts LPA into phosphatidic acid (PA or 1,2-diacyl-sn-glycerol 3-phosphate) by esterifying an acyl-group to the sn-2 position of the glycerol backbone. PA is then transferred to the inner mitochondrial membrane to continue cardiolipin synthesis. Fourth, magnesium-dependent phosphatidate cytidylyltransferase catalyzes the conversion of PA into CDP-diacylglycerol. Fifth, CDP-diacylglycerol--glycerol-3-phosphate 3-phosphatidyltransferase synthesizes phosphatidylglycerophosphate (PGP). Sixth, phosphatidylglycerophosphatase and protein-tyrosine phosphatase dephosphorylates PGP to form phosphatidylglycerol (PG). Last, cardiolipin synthase catalyzes the synthesis of cardiolipin by transferring a phosphatidyl group from a second CDP-diacylglycerol to PG. It requires a divalent metal cation cofactor.

## References
PMID 16678169, PMID 21173190, PMID 22409430, PMID 18238778, PMID 16460752, PMID 24549054, PMID 7772607, PMID 14702039, PMID 17974005